One subsystem of filtered-Reactions.tbl (DriesClose/Validation-PaRMMoSaHN), a genome-scale metabolic model of an organism or community that the file does not name: 9 reactions and 5 genes.

1. acetyl-CoA:oxaloacetate C-acetyltransferase (thioester-hydrolysing), EC 2.3.3.3, 2.3.3.16, 2.3.3.1, 4.1.3.7
   H2O + Acetyl-CoA + Oxaloacetate => H+ + CoA + Citrate  (cytosol)
   Genes: BCPNCO_05135

2. citrate hydroxymutase, EC 4.2.1.3, 4.2.1.4
   Citrate <=> Isocitrate  (cytosol)
   Genes: BCPNCO_05140 or BCPNCO_16185

3. isocitrate hydro-lyase (cis-aconitate-forming), EC 4.2.1.3, 4.2.1.4
   Isocitrate <=> H2O + cis-Aconitate  (cytosol)
   Genes: BCPNCO_05140 or BCPNCO_16185

4. citrate hydro-lyase (cis-aconitate-forming), EC 4.2.1.3, 4.2.1.4
   Citrate <=> H2O + cis-Aconitate  (cytosol)
   Genes: BCPNCO_05140 or BCPNCO_16185

5. isocitrate hydro-lyase (cis-aconitate-forming), EC 4.2.1.3, 4.2.1.4
   D-threo-Isocitric acid <=> H2O + cis-Aconitate  (cytosol)
   Genes: BCPNCO_05140 or BCPNCO_16185

6. isocitrate hydro-lyase (cis-aconitate-forming), EC 4.2.1.3, 4.2.1.4
   D-erythro-Isocitric acid <=> H2O + cis-Aconitate  (cytosol)
   Genes: BCPNCO_05140 or BCPNCO_16185

7. citrate hydroxymutase, EC 4.2.1.3, 4.2.1.4
   Citrate <=> D-threo-Isocitric acid  (cytosol)
   Genes: BCPNCO_05140 or BCPNCO_16185

8. citrate hydroxymutase, EC 4.2.1.3, 4.2.1.4
   Citrate <=> D-erythro-Isocitric acid  (cytosol)
   Genes: BCPNCO_05140 or BCPNCO_16185

9. (S)-malate hydro-lyase (fumarate-forming), EC 4.2.1.2
   L-Malate <=> H2O + Fumarate  (cytosol)
   Genes: BCPNCO_01520 or BCPNCO_08550

Genes: BCPNCO_05135, BCPNCO_01520, BCPNCO_08550, BCPNCO_05140, BCPNCO_16185

Subsystem: TCA cycle III (animals)